(5Z)-dodecenoate biosynthesis I in Anaerobutyricum hallii DSM 3353
Subsystem of Generated by homology with MetaCyc database (JunGeng/Microbiota-D3), a genome-scale metabolic model of Anaerobutyricum hallii DSM 3353. It holds 4 reactions and 5 genes.

1. (R)3-hydroxydecenoyl-[acp]-[acyl-carrier protein]hydro-lyase (trans-Delta2-decenoyl-[acyl-carrier-protein]-forming);(R)-3-hydroxydecanoyl-[acp] dehydratase;(3R)-3-hydroxydecanoyl-[acyl-carrier protein] dehydratase;3-hydroxydecanoyl-[acp] dehydrase;(3R)-3-hydroxydecanoyl-[acp] dehydratase;3-hydroxydecanoyl-[acyl-carrier-protein] dehydratase, EC 2.3.1.86, 2.3.1.85, 4.2.1.59
   (R)-3-Hydroxydecanoyl-[acyl-carrier protein] → O-(S-2E-decenoylpantetheine-4'-phosphoryl)-L-serine residue + H2O  (system)
   Genes: fabZ [WP_005348778.1]

2. trans-2-decenoyl-ACP isomerase;(2E)-dec-2-enoyl-[acp] isomerase;trans-2-decenoyl-[acyl-carrier-protein] isomerase;trans-2-decenoyl-[acyl-carrier protein] isomerase, EC 5.3.3.14
   O-(S-2E-decenoylpantetheine-4'-phosphoryl)-L-serine residue ⇌ Cis-delta-3-decenoyl-ACPs  (system)
   Genes: fabZ [WP_005348778.1]

3. (5Z)-3-oxo-dodec-5-enoyl-[acp] synthase;beta-keto-cis-Delta5-dodecenoyl-[acp] synthase, EC 2.3.1.179, 2.3.1.41
   Cis-delta-3-decenoyl-ACPs + Malonyl-acyl-carrierprotein- + H+ → Acyl carrier protein + CO2 + O-[S-3-oxo-(5Z-dodecenoylpantetheine)-4'-phosphoryl]-L-serine residue  (system)
   Genes: fabF [WP_005348776.1]
   Evidence: PMID 11566998

4. 3-oxo-cis-Delta5-dodecenoyl-[acp] reductase, EC 1.1.1.100
   NADPH + H+ + O-[S-3-oxo-(5Z-dodecenoylpantetheine)-4'-phosphoryl]-L-serine residue → NADP+ + O-[S-(3R)-hydroxy-(5Z)-dodecenoylpantetheine-4'-phosphoryl]-L-serine residue  (system)
   Genes: KDJ91_RS03335 [WP_005343396.1] or KDJ91_RS07345 [WP_005348204.1] or fabG [WP_005348774.1]